One subsystem of SA_USA300_FPR3757 (anauntaroiu/data-integration-project), a genome-scale metabolic model of Staphylococcus aureus subsp. aureus USA300: 11 reactions and 12 genes.
The model file names no subsystems; reactions are grouped by the subsystem or pathway that their identifiers have in BiGG, VMH, KEGG or MetaCyc, so a group may be only a fragment of its pathway.

- L-Alanine + ATP + tRNA(Ala) => L-Alanyl-tRNA(Ala) + AMP + Diphosphate in the cytoplasm. Alanyl-tRNA synthetase (EC 6.1.1.7), encoded by SAUSA300_1575.
- L-Arginine + ATP + tRNA(Arg) => AMP + L-Arginyl-tRNA(Arg) + Diphosphate in the cytoplasm. Arginyl-tRNA synthetase (EC 6.1.1.19), encoded by SAUSA300_0596.
- L-Asparagine + ATP + tRNA(Asn) => AMP + L-Asparaginyl-tRNA(Asn) + Diphosphate in the cytoplasm. Asparaginyl-tRNA synthetase (EC 6.1.1.22), encoded by SAUSA300_1345.
- L-Aspartate + ATP + tRNA(Asp) => AMP + L-Aspartyl-tRNA(Asp) + Diphosphate in the cytoplasm. Aspartyl-tRNA synthetase (EC 6.1.1.12, 6.1.1.23), encoded by SAUSA300_1586.
- ATP + L-Cysteine + tRNA(Cys) => AMP + L-Cysteinyl-tRNA(Cys) + Diphosphate in the cytoplasm. Cysteinyl-tRNA synthetase (EC 6.1.1.15, 6.1.1.16), encoded by SAUSA300_0515.
- ATP + Glycine + tRNA(Gly) => AMP + Glycyl-tRNA(Gly) + Diphosphate in the cytoplasm. Glycyl-tRNA synthetase (EC 6.1.1.14), encoded by None [SAUSA300_1525].
- ATP + L-Isoleucine + tRNA(Ile) => AMP + L-Isoleucyl-tRNA(Ile) + Diphosphate in the cytoplasm. Isoleucyl-tRNA synthetase (EC 6.1.1.5), encoded by SAUSA300_1087.
- ATP + L-Lysine + tRNA(Lys) => AMP + L-Lysine-tRNA (Lys) + Diphosphate in the cytoplasm. Lysyl-tRNA synthetase (EC 6.1.1.6), encoded by SAUSA300_0496.
- ATP + L-Methionine + tRNA(Met) => AMP + L-Methionyl-tRNA (Met) + Diphosphate in the cytoplasm. Methionyl-tRNA synthetase (EC 6.1.1.10), encoded by SAUSA300_0467 or (SAUSA300_1109 or None [SAUSA300_0959]).
- ATP + L-Serine + tRNA(Ser) => AMP + Diphosphate + L-Seryl-tRNA(Ser) in the cytoplasm. Seryl-tRNA synthetase (EC 6.1.1.11), encoded by SAUSA300_0009.
- ATP + L-Threonine + tRNA(Thr) => AMP + Diphosphate + L-Threonyl-tRNA(Thr) in the cytoplasm. Threonyl-tRNA synthetase (EC 6.1.1.3), encoded by SAUSA300_1629.

Subsystem: tRNA charging